376_genome (pavan-kumar-s/community_modelling): salinosporamide A biosynthesis
Organism: an organism or community that the file does not name
12 reactions and 2 genes.

1. Adenosine:phosphate alpha-D-ribosyltransferase (rxn01138_c0), EC 2.4.2.1
   Phosphate + Adenosine <=> Adenine + Ribose 1-phosphate  (cytosol)
   Genes: NODE_9_164761_164033

2. Deoxyadenosine:orthophosphate ribosyltransferase (rxn01859_c0), EC 2.4.2.1
   Phosphate + Deoxyadenosine <=> Adenine + deoxyribose-1-phosphate  (cytosol)
   Genes: NODE_9_164761_164033

3. Deoxyguanosine:orthophosphate ribosyltransferase (rxn01446_c0), EC 2.4.2.1
   Phosphate + Deoxyguanosine <=> Guanine + deoxyribose-1-phosphate  (cytosol)
   Genes: NODE_9_164761_164033

4. guanosine:phosphate alpha-D-ribosyltransferase (rxn01548_c0), EC 2.4.2.1
   Phosphate + Guanosine <=> Ribose 1-phosphate + Guanine  (cytosol)
   Genes: NODE_9_164761_164033

5. inosine:phosphate alpha-D-ribosyltransferase (rxn01358_c0), EC 2.4.2.1
   Phosphate + Inosine <=> Ribose 1-phosphate + HYXN  (cytosol)
   Genes: NODE_9_164761_164033

6. Deoxyinosine:orthophosphate ribosyltransferase (rxn01985_c0), EC 2.4.2.1
   Phosphate + Deoxyinosine <=> HYXN + deoxyribose-1-phosphate  (cytosol)
   Genes: NODE_9_164761_164033

7. deoxyuridine:orthophosphate 2-deoxy-D-ribosyltransferase (rxn01799_c0), EC 2.4.2.1
   Phosphate + Deoxyuridine <=> Uracil + deoxyribose-1-phosphate  (cytosol)
   Genes: NODE_9_164761_164033

8. purine-nucleoside:phosphate ribosyltransferase (rxn01684_c0), EC 2.4.2.1
   Phosphate + Nebularine <=> Ribose 1-phosphate + Purine  (cytosol)
   Genes: NODE_9_164761_164033

9. Chorismate pyruvatemutase (rxn01256_c0), EC 5.4.99.5
   Chorismate => Prephenate  (cytosol)
   Genes: NODE_10_143290_144060

10. N-Ribosylnicotinamide:orthophosphate ribosyltransferase (rxn01646_c0), EC 2.4.2.1
   Phosphate + N-Ribosylnicotinamide => H+ + Ribose 1-phosphate + Nicotinamide  (cytosol)
   Genes: NODE_9_164761_164033

11. Nicotinate D-ribonucleoside:orthophosphate ribosyltransferase (rxn01647_c0), EC 2.4.2.1
   Phosphate + Nicotinate D-ribonucleoside => H+ + Ribose 1-phosphate + Niacin  (cytosol)
   Genes: NODE_9_164761_164033

12. Xanthosine:orthophosphate ribosyltransferase (rxn01649_c0), EC 2.4.2.1
   Phosphate + Xanthosine => Ribose 1-phosphate + XAN  (cytosol)
   Genes: NODE_9_164761_164033